A KEGG organism pathway
Organism: Streptomyces sp. N50 (Prokaryotes > Bacteria > Actinomycetota > Streptomyces)
Genes are placed on KEGG's reference pathway by orthology. The organism may not use every step.
Only part of this genome's gene assignments is listed here.

Reactions:
* 3-Methyl-2-oxobutanoic acid => 2-Dehydropantoate. 5,10-Methylenetetrahydrofolate + 3-Methyl-2-oxobutanoic acid + H2O <=> Tetrahydrofolate + 2-Dehydropantoate (R01226, EC 2.1.2.11). Catalysed by 3-methyl-2-oxobutanoate hydroxymethyltransferase: panB (R2B38_10265).
* Pantetheine 4'-phosphate <=> Dephospho-CoA. ATP + Pantetheine 4'-phosphate <=> Diphosphate + Dephospho-CoA (R03035, EC 2.7.7.3). Catalysed by pantetheine-phosphate adenylyltransferase: coaD (R2B38_30300).
* Pantothenate => D-4'-Phosphopantothenate. ATP + Pantothenate <=> ADP + D-4'-Phosphopantothenate (R03018, EC 2.7.1.33). Catalysed by type I pantothenate kinase: coaA (R2B38_25020).
* 3-Aminopropanal => beta-Alanine. 3-Aminopropanal + NAD+ + H2O <=> beta-Alanine + NADH + H+ (R00904, EC 1.2.1.3). Catalysed by aldehyde dehydrogenase (NAD+): R2B38_37315.
* Pyruvate => (S)-2-Acetolactate. (S)-2-Acetolactate + CO2 <=> 2 Pyruvate (R00226, EC 2.2.1.6). Catalysed by acetolactate synthase I/III small subunit: ilvN (R2B38_29860).
* 3-Ureidopropionate => beta-Alanine. 3-Ureidopropionate + H2O <=> beta-Alanine + CO2 + Ammonia (R00905, EC 3.5.1.6). Catalysed by beta-ureidopropionase / N-carbamoyl-L-amino-acid hydrolase: R2B38_44945.
* Pantetheine => Pantetheine 4'-phosphate. ATP + Pantetheine <=> ADP + Pantetheine 4'-phosphate (R02971, EC 2.7.1.33). Catalysed by type I pantothenate kinase: coaA.
* N-((R)-Pantothenoyl)-L-cysteine => (R)-4'-Phosphopantothenoyl-L-cysteine. ATP + N-((R)-Pantothenoyl)-L-cysteine <=> ADP + (R)-4'-Phosphopantothenoyl-L-cysteine (R04391, EC 2.7.1.33). Catalysed by type I pantothenate kinase: coaA.

The pathway described above: Pantothenate and CoA biosynthesis - Streptomyces sp. N50
KEGG pathway strk00770
Class: Metabolism > Metabolism of cofactors and vitamins

Modules complete in this genome:
* Coenzyme A biosynthesis, pantothenate => CoA (M00120)
